Glyoxylate and dicarboxylate metabolism in Clostridium difficile CD196
Subsystem of AGORA 1.03 Clostridium difficile CD196, a genome-scale metabolic model of Clostridium difficile CD196. It holds 14 reactions and 8 genes.

1. Formate Dehydrogenase, EC 1.2.1.2
   Formate + NAD+ → CO2 + NADH  (cytosol)
   Genes: 645462.11.peg.761 or 645462.11.peg.3332

2. Glycolaldehyde Dehydrogenase, EC 1.2.1.21
   glycolaldehyde + H2O + NAD+ → glycolate + 2 H+ + NADH  (cytosol)

3. Glycolate dehydrogenase (NAD)
   glycolate + NAD+ ⇌ glyoxylate + H+ + NADH  (cytosol)

4. glyoxalate carboligase, EC 4.1.1.47
   2 glyoxylate + H+ → 2-Hydroxy-3-oxopropanoate + CO2  (cytosol)

5. tartronate semialdehyde reductase, EC 1.1.1, 1.1.1.60
   2-Hydroxy-3-oxopropanoate + H+ + NADH ⇌ D-glycerate + NAD+  (cytosol)
   Genes: 645462.11.peg.2813

6. tartronate semialdehyde reductase, NADP
   2-Hydroxy-3-oxopropanoate + H+ + NADPH → D-glycerate + NADP+  (cytosol)
   Genes: 645462.11.peg.2813

7. Glyoxylate Oxidase
   glyoxylate + H2O + NAD+ → 2 H+ + NADH + oxalate(2-)  (cytosol)
   Genes: 645462.11.peg.2199

8. Glycolate oxidase, EC 1.1.3.15
   glycolate + O2 → glyoxylate + Hydrogen peroxide  (cytosol)
   Genes: 645462.11.peg.1082

9. Glycolate oxidase
   glycolate + Ubiquinone-8 → glyoxylate + Ubiquinol-8  (cytosol)
   Genes: 645462.11.peg.1082

10. Glycolate oxidase
   glycolate + Menaquinone 8 → glyoxylate + Menaquinol 8  (cytosol)
   Genes: 645462.11.peg.1082

11. Glycolate oxidase
   2-Demethylmenaquinone 8 + glycolate → 2-Demethylmenaquinol 8 + glyoxylate  (cytosol)
   Genes: 645462.11.peg.1082

12. Glycoaldehyde:CO2 ligase
   CO2 + glycolaldehyde → H+ + 3-hydroxypyruvate  (cytosol)

13. Phosphoglycolate Phosphatase, EC 3.1.3.18
   2-phosphonatoglycolate(3-) + H2O → glycolate + phosphate  (cytosol)
   Genes: 645462.11.peg.3614

14. L(+)-tartrate dehydratase, EC 4.2.1.32
   L-tartrate → H2O + Oxaloacetate  (cytosol)
   Genes: 645462.11.peg.925 or 645462.11.peg.924